One subsystem of gapfilled_cpd00220_c0 (C-CoMP-STC/GEM-mit1002), a genome-scale metabolic model of an organism or community that the file does not name: 18 reactions and 14 genes.
The model file names no subsystems; reactions are grouped by the subsystem or pathway that their identifiers have in BiGG, VMH, KEGG or MetaCyc, so a group may be only a fragment of its pathway.

1. 5-Amino-2-oxopentanoate:2-oxoglutarate aminotransferase, EC 2.6.1.9
   2-Oxoglutarate + L-histidinol-phosphate ⇌ L-Glutamate + imidazole acetol-phosphate  (cytosol)
   Genes: 2548

2. N-Formimino-L-glutamate formiminohydrolase, EC 3.5.3.8
   L-Glutamate + Formamide → H2O + N-Formimino-L-glutamate  (cytosol)
   Genes: 878

3. N-Formimino-L-glutamate iminohydrolase, EC 3.5.3.13
   H2O + N-Formimino-L-glutamate ⇌ NH3 + N-Formyl-L-glutamate  (cytosol)

4. N-Formyl-L-glutamate amidohydrolase, EC 3.5.1.68
   H2O + N-Formyl-L-glutamate ⇌ L-Glutamate + Formate  (cytosol)

5. 5-Formiminotetrahydrofolate:L-glutamate N-formiminotransferase, EC 2.1.2.5
   L-Glutamate + 5-Formiminotetrahydrofolate ⇌ Tetrahydrofolate + N-Formimino-L-glutamate  (cytosol)

6. 1-(5-phospho-D-ribosyl)-ATP:diphosphate phospho-alpha-D-ribosyl-transferase, EC 2.4.2.17
   ATP + PRPP → PPi + H+ + Phosphoribosyl-ATP  (cytosol)
   Genes: 2546

7. Phosphoribosyl-ATP pyrophosphohydrolase, EC 3.6.1.31
   H2O + Phosphoribosyl-ATP → PPi + 2 H+ + Phosphoribosyl-AMP  (cytosol)
   Genes: 2553

8. 1-(5-phospho-D-ribosyl)-AMP 1,6-hydrolase, EC 3.5.4.19
   H2O + Phosphoribosyl-AMP ⇌ phosphoribosylformiminoaicar-phosphate  (cytosol)
   Genes: 2553

9. N-(5'-Phospho-D-ribosylformimino)-5-amino-1- (5''-phospho-D-ribosyl)-4-imidazolecarboxamide ketol-isomerase, EC 5.3.1.16
   H+ + phosphoribosylformiminoaicar-phosphate ⇌ phosphoribulosylformimino-AICAR-phosphate  (cytosol)
   Genes: 2551

10. Imidazole-glycerol-3-phosphate synthase, EC 2.4.2.-, 4.1.3.-, 4.3.2.10
   L-Glutamine + phosphoribulosylformimino-AICAR-phosphate → L-Glutamate + 2 H+ + D-erythro-imidazol-glycerol-phosphate + AICAR  (cytosol)
   Genes: 2550 or 2552

11. D-erythro-1-(Imidazol-4-yl)glycerol 3-phosphate hydro-lyase, EC 4.2.1.19
   D-erythro-imidazol-glycerol-phosphate → H2O + imidazole acetol-phosphate  (cytosol)
   Genes: 2549

12. L-Histidinol-phosphate phosphohydrolase, EC 3.1.3.15
   H2O + L-histidinol-phosphate → Phosphate + L-Histidinol  (cytosol)
   Genes: 2549

13. L-Histidinol:NAD+ oxidoreductase, EC 1.1.1.23
   NAD + L-Histidinol ⇌ NADH + H+ + L-Histidinal  (cytosol)
   Genes: 2547

14. L-Histidinal:NAD+ oxidoreductase, EC 1.1.1.23
   H2O + NAD + L-Histidinal → NADH + 2 H+ + L-Histidine  (cytosol)
   Genes: 2547

15. L-histidine ammonia-lyase (urocanate-forming), EC 4.3.1.3
   L-Histidine → NH3 + Urocanate  (cytosol)
   Genes: 882

16. 4,5-Dihydro-4-oxo-5-imidazolepropanoate hydro-lyase, EC 4.2.1.49
   H+ + 4-Imidazolone-5-propanoate ⇌ H2O + Urocanate  (cytosol)
   Genes: 881

17. 4-imidazolone-5-propanoate amidohydrolase, EC 3.5.2.7
   H2O + H+ + 4-Imidazolone-5-propanoate → N-Formimino-L-glutamate  (cytosol)
   Genes: 879

18. Imidazole acetaldehyde:NAD+ oxidoreductase, EC 1.2.1.3
   H2O + NAD + Imidazole acetaldehyde → NADH + 2 H+ + 4-Imidazoleacetate  (cytosol)
   Genes: 517 or 3212

Subsystem: Histidine metabolism